KBase model GCF_000175575.2: Biotin metabolism
Organism: Acidithiobacillus caldus ATCC 51756
3 reactions and 3 genes.
The model file names no subsystems; reactions are grouped by the subsystem or pathway that their identifiers have in BiGG, VMH, KEGG or MetaCyc, so a group may be only a fragment of its pathway.

1. 6-Carboxyhexanoyl-CoA:L-alanine C-carboxyhexanoyltransferase (decarboxylating) (rxn02297_c0), EC 2.3.1.47
   L-Alanine + H+ + Pimeloyl-CoA → CoA + CO2 + 8-Amino-7-oxononanoate  (cytosol)
   Genes: ACAty_RS12345
   KEGG R03210

2. S-Adenosyl-L-methionine:8-amino-7-oxononanoate aminotransferase (rxn02312_c0), EC 2.6.1.62
   S-Adenosyl-L-methionine + 8-Amino-7-oxononanoate ⇌ 7-8-Diaminononanoate + S-Adenosyl-4-methylthio-2-oxobutanoate  (cytosol)
   Genes: ACAty_RS05285
   KEGG R03231

3. 7,8-Diaminononanoate:carbon-dioxide cyclo-ligase (rxn02277_c0), EC 6.3.3.3
   ATP + CO2 + 7-8-Diaminononanoate → ADP + Phosphate + 3 H+ + Dethiobiotin  (cytosol)
   Genes: ACAty_RS12330
   KEGG R03182